Urea cycle in Streptococcus macedonicus 679
Subsystem of AGORA2 Streptococcus macedonicus 679, a genome-scale metabolic model of Streptococcus macedonicus 679, version 2.01. It holds 4 reactions and 3 genes.

1. N-acetylglutamate synthase, EC 2.3.1.1
   Acetyl-CoA + L-glutamate -> N-acetyl-L-glutamate(2-) + Coenzyme A + proton  (cytosol)
   Genes: SMA679_RS03320

2. N-acetyl-g-glutamyl-phosphate reductase, EC 1.2.1.38
   2-acetamido-5-oxopentanoate + Nicotinamide adenine dinucleotide phosphate + hydrogenphosphate <-> N-acetyl-L-gamma-glutamyl phosphate(3-) + proton + Nicotinamide adenine dinucleotide phosphate - reduced  (cytosol)
   Genes: SMA679_RS03315

3. L-Glutamate 5-Semialdehyde Dehydratase (Spontaneous)
   L-Glutamate 5-semialdehyde -> 1-Pyrroline-5-carboxylate + Water + proton  (cytosol)

4. ornithine carbamoyltransferase, EC 2.1.3.3
   Carbamoyl phosphate + Ornithine <-> L-citrulline + proton + hydrogenphosphate  (cytosol)
   Genes: SMA679_RS02995